E. coli iJR904 (bioasp/meneco-pp): Membrane Lipid Metabolism
Organism: an organism or community that the file does not name
28 reactions.
The model file names no subsystems; reactions are grouped by the subsystem or pathway that their identifiers have in BiGG, VMH, KEGG or MetaCyc, so a group may be only a fragment of its pathway.

1. Acyl-CoA dehydrogenase (butanoyl-CoA), EC 1.3.3.6, 1.3.8.1, 1.3.8.7
   Butanoyl-CoA + FAD <-> FADH2 + Crotonoyl-CoA  (cytosol)

2. 3-hydroxyacyl-CoA dehydratase (3-hydroxybutanoyl-CoA), EC 4.2.1.150, 4.2.1.17, 4.2.1.55
   (S)-3-Hydroxybutanoyl-CoA <-> H2O + Crotonoyl-CoA  (cytosol)

3. Acyl-CoA dehydrogenase (hexanoyl-CoA), EC 1.3.99.3
   FAD + Hexanoyl-CoA (n-C6:0CoA) <-> FADH2 + Trans-Hex-2-enoyl-CoA  (cytosol)

4. 3-hydroxyacyl-CoA dehydratase (3-hydroxyhexanoyl-CoA), EC 4.2.1.17, 4.2.1.74
   (S)-3-Hydroxyhexanoyl-CoA <-> H2O + Trans-Hex-2-enoyl-CoA  (cytosol)

5. Acyl-CoA dehydrogenase (octanoyl-CoA), EC 1.3.3.6, 1.3.8.7, 1.3.8.8
   FAD + Octanoyl-CoA (n-C8:0CoA) <-> Trans-Oct-2-enoyl-CoA + FADH2  (cytosol)

6. 3-hydroxyacyl-CoA dehydratase (3-hydroxyoctanoyl-CoA), EC 4.2.1.17, 4.2.1.74
   (S)-3-Hydroxyoctanoyl-CoA <-> Trans-Oct-2-enoyl-CoA + H2O  (cytosol)

7. Acyl-CoA dehydrogenase (decanoyl-CoA), EC 1.3.99.3
   Decanoyl-CoA (n-C10:0CoA) + FAD <-> FADH2 + Trans-Dec-2-enoyl-CoA  (cytosol)

8. 3-hydroxyacyl-CoA dehydratase (3-hydroxydecanoyl-CoA), EC 4.2.1.17, 4.2.1.74
   (S)-3-Hydroxydecanoyl-CoA <-> H2O + Trans-Dec-2-enoyl-CoA  (cytosol)

9. Acyl-CoA dehydrogenase (dodecanoyl-CoA), EC 1.3.3.6, 1.3.8.7, 1.3.8.8
   Dodecanoyl-CoA (n-C12:0CoA) + FAD <-> FADH2 + Trans-Dodec-2-enoyl-CoA  (cytosol)

10. 3-hydroxyacyl-CoA dehydratase (3-hydroxydodecanoyl-CoA), EC 4.2.1.17, 4.2.1.74
   (S)-3-Hydroxydodecanoyl-CoA <-> H2O + Trans-Dodec-2-enoyl-CoA  (cytosol)

11. Acyl-CoA dehydrogenase (hexadecanoyl-CoA), EC 1.3.3.6, 1.3.8.7, 1.3.8.8
   FAD + Palmitoyl-CoA (n-C16:0CoA) <-> FADH2 + Trans-Hexadec-2-enoyl-CoA  (cytosol)

12. 3-hydroxyacyl-CoA dehydratase (3-hydroxyhexadecanoyl-CoA), EC 4.2.1.17, 4.2.1.74
   (S)-3-Hydroxyhexadecanoyl-CoA <-> Trans-Hexadec-2-enoyl-CoA + H2O  (cytosol)

13. 3-hydroxyacyl-CoA dehydratase (3-hydroxytetradecanoyl-CoA), EC 4.2.1.17, 4.2.1.74
   (S)-3-Hydroxytetradecanoyl-CoA <-> H2O + Trans-Tetradec-2-enoyl-CoA  (cytosol)

14. 3-hydroxyacyl-CoA dehydratase (3-hydroxyoctadecanoyl-CoA), EC 4.2.1.134, 4.2.1.17
   (S)-3-Hydroxyoctadecanoyl-CoA <-> Trans-Octadec-2-enoyl-CoA + H2O  (cytosol)

15. 3-hydroxyacyl-CoA dehydrogenase (acetoacetyl-CoA), EC 1.1.1.35
   (S)-3-Hydroxybutanoyl-CoA + NAD+ -> H+ + Acetoacetyl-CoA + NADH  (cytosol)

16. Acetyl-CoA C-acetyltransferase, EC 2.3.1.9
   2 Acetyl-CoA <-> CoA + Acetoacetyl-CoA  (cytosol)

17. 3-ketoacyl-CoA thiolase, EC 2.3.1.9
   Acetoacetyl-CoA + CoA -> 2 Acetyl-CoA  (cytosol)

18. Acetyl-CoA carboxylase, EC 6.4.1.2
   Acetyl-CoA + ATP C10H12N5O13P3 + Bicarbonate -> ADP C10H12N5O10P2 + Malonyl CoA C24H33N7O19P3S + H+ + Phosphate  (cytosol)

19. Malonyl-CoA-ACP transacylase, EC 2.3.1.-, 2.3.1.0, 2.3.1.39
   ACP + Malonyl CoA C24H33N7O19P3S <-> Malonyl-[acyl-carrier protein] + CoA  (cytosol)

20. Beta-ketoacyl-ACP synthase (2), EC 2.3.1.180
   Acetyl-CoA + H+ + Malonyl-[acyl-carrier protein] -> CO2 + CoA + Acetoacetyl-ACP  (cytosol)

21. Malonyl-ACP decarboxylase, EC 2.3.1, 4.1.1.87
   H+ + Malonyl-[acyl-carrier protein] -> CO2 + Acetyl-ACP  (cytosol)

22. Acetyl-CoA ACP transacylase, EC 2.3.1.-, 2.3.1.179, 2.3.1.180
   ACP + Acetyl-CoA <-> Acetyl-ACP + CoA  (cytosol)

23. 3-hydroxyacyl-CoA dehydrogenase (3-oxohexanoyl-CoA), EC 1.1.1.211, 1.1.1.35
   (S)-3-Hydroxyhexanoyl-CoA + NAD+ -> H+ + NADH + 3-Oxohexanoyl-CoA  (cytosol)

24. 3-hydroxyacyl-CoA dehydrogenase (3-oxooctanoyl-CoA), EC 1.1.1.211, 1.1.1.35
   (S)-3-Hydroxyoctanoyl-CoA + NAD+ -> H+ + 3-Oxooctanoyl-CoA + NADH  (cytosol)

25. 3-hydroxyacyl-CoA dehydrogenase (3-oxodecanoyl-CoA), EC 1.1.1.211, 1.1.1.35
   (S)-3-Hydroxydecanoyl-CoA + NAD+ -> H+ + 3-Oxodecanoyl-CoA + NADH  (cytosol)

26. 3-hydroxyacyl-CoA dehydrogenase (3-oxotetradecanoyl-CoA), EC 1.1.1.211, 1.1.1.35
   (S)-3-Hydroxytetradecanoyl-CoA + NAD+ -> H+ + 3-Oxotetradecanoyl-CoA + NADH  (cytosol)

27. 3-hydroxyacyl-CoA dehydrogenase (3-oxohexadecanoyl-CoA), EC 1.1.1.211, 1.1.1.35
   (S)-3-Hydroxyhexadecanoyl-CoA + NAD+ -> H+ + 3-Oxohexadecanoyl-CoA + NADH  (cytosol)

28. 3-hydroxyacyl-CoA dehydrogenase (3-oxooctadecanoyl-CoA), EC 1.1.1.35
   (S)-3-Hydroxyoctadecanoyl-CoA + NAD+ -> H+ + 3oodcoa + NADH  (cytosol)